Seed224308_1_SEED_model: B. subtilis (wbryant/incognito): Ascorbate and aldarate metabolism
Organism: an organism or community that the file does not name
4 reactions and 3 genes.
The model file names no subsystems; reactions are grouped by the subsystem or pathway that their identifiers have in BiGG, VMH, KEGG or MetaCyc, so a group may be only a fragment of its pathway.

1. D-Glucarate hydro-lyase (rxn01989), EC 4.2.1.40
   D-Glucarate -> H2O + 5-Dehydro-4-deoxy-D-glucarate  (cytosol)
   Genes: Bsu0250

2. 5-Dehydro-4-deoxy-D-glucarate hydro-lyase (decarboxylating) (rxn01634), EC 4.2.1.41
   H+ + 5-Dehydro-4-deoxy-D-glucarate -> 2,5-Dioxopentanoate + H2O + CO2  (cytosol)
   Genes: Bsu0247

3. D-glucarate hydro-lyase (rxn07845), EC 4.2.1.40
   D-Glucarate -> H2O + 2-Dehydro-3-deoxy-D-glucarate  (cytosol)
   Genes: Bsu0250

4. D-galactarate hydro-lyase (rxn03887), EC 4.2.1.42
   D-Mucic acid -> H2O + 5-Dehydro-4-deoxy-D-glucarate  (cytosol)
   Genes: Bsu0252